Propanoate metabolism in Helicobacter cetorum (strain ATCC BAA-429 / MIT 00-7128)
Subsystem of Path2Models BMID000000142295, a genome-scale metabolic model of Helicobacter cetorum (strain ATCC BAA-429 / MIT 00-7128). It holds 5 reactions and 11 genes.
The model assigns no subsystems; reactions are grouped by the KEGG pathway of their KEGG reaction, so a group may be only a fragment of its pathway. Arrows are two-way because the pipeline did not curate directions.

- H(+) + malonyl-CoA(5-) + ADP + phosphate <-> acetyl-CoA(4-) + ATP + bicarbonate in the intracellular. Acetyl-CoA:carbon-dioxide ligase (ADP-forming) (EC 6.4.1.2), encoded by HCW_04905 or HCW_04910 or HCW_06350 or HCW_06425. KEGG R00742.
- (2S,3R)-3-hydroxybutane-1,2,3-tricarboxylate <-> (Z)-but-2-ene-1,2,3-tricarboxylate + H2O in the intracellular. (2S,3R)-3-Hydroxybutane-1,2,3-tricarboxylate hydro-lyase (EC 4.2.1.99), encoded by HCW_06900. KEGG R04425.
- ATP + propionate <-> propanoyl phosphate + ADP in the intracellular. ATP:propanoate phosphotransferase (EC 2.7.2.1, 2.7.2.15), encoded by HCW_07425. KEGG R01353.
- CoA + propanoyl phosphate <-> propionyl-CoA(4-) + phosphate in the intracellular. propanoyl-CoA:phosphate propanoyltransferase (EC 2.3.1.8, 2.3.1.n10), encoded by HCW_07430. KEGG R00921.
- 2 H(+) + CO(2) + 2 reduced ferredoxin + propionyl-CoA(4-) <-> CoA + 2-oxobutanoate + 2 oxidized ferredoxin in the intracellular. 2-oxobutanoate:ferredoxin 2-oxidoreductase (CoA-propanoylating) (EC 1.2.7.1, 1.2.7.2), encoded by HCW_08665 or HCW_08670 or HCW_08675 or HCW_08680. KEGG R01199.